Patatin-like phospholipase domain-containing protein 4 (gene PNPLA4, UniProt P41247, HMDBP03160, locus Xp22.3); also called Protein GS2 (part 19 of 28)

Organism: Homo sapiens

Associated metabolites:
TG(22:1(13Z)/20:5(5Z,8Z,11Z,14Z,17Z)/22:1(13Z)); TG(22:1(13Z)/20:5(5Z,8Z,11Z,14Z,17Z)/24:1(15Z)); TG(22:1(13Z)/20:5(5Z,8Z,11Z,14Z,17Z)/18:2(9Z,12Z)); TG(22:1(13Z)/20:5(5Z,8Z,11Z,14Z,17Z)/18:3(6Z,9Z,12Z)); TG(22:1(13Z)/20:5(5Z,8Z,11Z,14Z,17Z)/20:2n6); TG(22:1(13Z)/20:5(5Z,8Z,11Z,14Z,17Z)/20:3n6); TG(22:1(13Z)/20:5(5Z,8Z,11Z,14Z,17Z)/20:4(5Z,8Z,11Z,14Z)); TG(22:1(13Z)/20:5(5Z,8Z,11Z,14Z,17Z)/22:2(13Z,16Z)); TG(22:1(13Z)/20:5(5Z,8Z,11Z,14Z,17Z)/22:4(7Z,10Z,13Z,16Z)); TG(22:1(13Z)/20:5(5Z,8Z,11Z,14Z,17Z)/22:5(4Z,7Z,10Z,13Z,16Z)); TG(22:1(13Z)/20:5(5Z,8Z,11Z,14Z,17Z)/18:3(9Z,12Z,15Z)); TG(22:1(13Z)/20:5(5Z,8Z,11Z,14Z,17Z)/18:4(6Z,9Z,12Z,15Z)); TG(22:1(13Z)/20:5(5Z,8Z,11Z,14Z,17Z)/20:4(8Z,11Z,14Z,17Z)); TG(22:1(13Z)/20:5(5Z,8Z,11Z,14Z,17Z)/20:5(5Z,8Z,11Z,14Z,17Z)); TG(22:1(13Z)/20:5(5Z,8Z,11Z,14Z,17Z)/22:5(7Z,10Z,13Z,16Z,19Z)); TG(22:1(13Z)/20:5(5Z,8Z,11Z,14Z,17Z)/22:6(4Z,7Z,10Z,13Z,16Z,19Z)); TG(22:1(13Z)/20:5(5Z,8Z,11Z,14Z,17Z)/O-18:0); TG(22:1(13Z)/22:5(7Z,10Z,13Z,16Z,19Z)/22:1(13Z)); TG(22:1(13Z)/22:5(7Z,10Z,13Z,16Z,19Z)/24:1(15Z)); TG(22:1(13Z)/22:5(7Z,10Z,13Z,16Z,19Z)/18:2(9Z,12Z)); TG(22:1(13Z)/22:5(7Z,10Z,13Z,16Z,19Z)/18:3(6Z,9Z,12Z)); TG(22:1(13Z)/22:5(7Z,10Z,13Z,16Z,19Z)/20:2n6); TG(22:1(13Z)/22:5(7Z,10Z,13Z,16Z,19Z)/20:3n6); TG(22:1(13Z)/22:5(7Z,10Z,13Z,16Z,19Z)/20:4(5Z,8Z,11Z,14Z)); TG(22:1(13Z)/22:5(7Z,10Z,13Z,16Z,19Z)/22:2(13Z,16Z)); TG(22:1(13Z)/22:5(7Z,10Z,13Z,16Z,19Z)/22:4(7Z,10Z,13Z,16Z)); TG(22:1(13Z)/22:5(7Z,10Z,13Z,16Z,19Z)/22:5(4Z,7Z,10Z,13Z,16Z)); TG(22:1(13Z)/22:5(7Z,10Z,13Z,16Z,19Z)/18:3(9Z,12Z,15Z)); TG(22:1(13Z)/22:5(7Z,10Z,13Z,16Z,19Z)/18:4(6Z,9Z,12Z,15Z)); TG(22:1(13Z)/22:5(7Z,10Z,13Z,16Z,19Z)/20:4(8Z,11Z,14Z,17Z)); TG(22:1(13Z)/22:5(7Z,10Z,13Z,16Z,19Z)/20:5(5Z,8Z,11Z,14Z,17Z)); TG(22:1(13Z)/22:5(7Z,10Z,13Z,16Z,19Z)/22:5(7Z,10Z,13Z,16Z,19Z)); TG(22:1(13Z)/22:5(7Z,10Z,13Z,16Z,19Z)/22:6(4Z,7Z,10Z,13Z,16Z,19Z)); TG(22:1(13Z)/22:5(7Z,10Z,13Z,16Z,19Z)/O-18:0); TG(22:1(13Z)/22:6(4Z,7Z,10Z,13Z,16Z,19Z)/22:1(13Z)); TG(22:1(13Z)/22:6(4Z,7Z,10Z,13Z,16Z,19Z)/24:1(15Z)); TG(22:1(13Z)/22:6(4Z,7Z,10Z,13Z,16Z,19Z)/18:2(9Z,12Z)); TG(22:1(13Z)/22:6(4Z,7Z,10Z,13Z,16Z,19Z)/18:3(6Z,9Z,12Z)); TG(22:1(13Z)/22:6(4Z,7Z,10Z,13Z,16Z,19Z)/20:2n6); TG(22:1(13Z)/22:6(4Z,7Z,10Z,13Z,16Z,19Z)/20:3n6); TG(22:1(13Z)/22:6(4Z,7Z,10Z,13Z,16Z,19Z)/20:4(5Z,8Z,11Z,14Z)); TG(22:1(13Z)/22:6(4Z,7Z,10Z,13Z,16Z,19Z)/22:2(13Z,16Z)); TG(22:1(13Z)/22:6(4Z,7Z,10Z,13Z,16Z,19Z)/22:4(7Z,10Z,13Z,16Z)); TG(22:1(13Z)/22:6(4Z,7Z,10Z,13Z,16Z,19Z)/22:5(4Z,7Z,10Z,13Z,16Z)); TG(22:1(13Z)/22:6(4Z,7Z,10Z,13Z,16Z,19Z)/18:3(9Z,12Z,15Z)); TG(22:1(13Z)/22:6(4Z,7Z,10Z,13Z,16Z,19Z)/18:4(6Z,9Z,12Z,15Z)); TG(22:1(13Z)/22:6(4Z,7Z,10Z,13Z,16Z,19Z)/20:4(8Z,11Z,14Z,17Z)); TG(22:1(13Z)/22:6(4Z,7Z,10Z,13Z,16Z,19Z)/20:5(5Z,8Z,11Z,14Z,17Z)); TG(22:1(13Z)/22:6(4Z,7Z,10Z,13Z,16Z,19Z)/22:5(7Z,10Z,13Z,16Z,19Z)); TG(22:1(13Z)/22:6(4Z,7Z,10Z,13Z,16Z,19Z)/22:6(4Z,7Z,10Z,13Z,16Z,19Z)); TG(22:1(13Z)/22:6(4Z,7Z,10Z,13Z,16Z,19Z)/O-18:0); TG(22:1(13Z)/O-18:0/22:1(13Z)); TG(22:1(13Z)/O-18:0/24:1(15Z)); TG(22:1(13Z)/O-18:0/18:2(9Z,12Z)); TG(22:1(13Z)/O-18:0/18:3(6Z,9Z,12Z)); TG(22:1(13Z)/O-18:0/20:2n6); TG(22:1(13Z)/O-18:0/20:3n6); TG(22:1(13Z)/O-18:0/20:4(5Z,8Z,11Z,14Z)); TG(22:1(13Z)/O-18:0/22:2(13Z,16Z)); TG(22:1(13Z)/O-18:0/22:4(7Z,10Z,13Z,16Z)); TG(22:1(13Z)/O-18:0/22:5(4Z,7Z,10Z,13Z,16Z)); TG(22:1(13Z)/O-18:0/18:3(9Z,12Z,15Z)); TG(22:1(13Z)/O-18:0/18:4(6Z,9Z,12Z,15Z)); TG(22:1(13Z)/O-18:0/20:4(8Z,11Z,14Z,17Z)); TG(22:1(13Z)/O-18:0/20:5(5Z,8Z,11Z,14Z,17Z)); TG(22:1(13Z)/O-18:0/22:5(7Z,10Z,13Z,16Z,19Z)); TG(22:1(13Z)/O-18:0/22:6(4Z,7Z,10Z,13Z,16Z,19Z)); TG(24:1(15Z)/14:0/24:1(15Z)); TG(24:1(15Z)/14:0/18:2(9Z,12Z)); TG(24:1(15Z)/14:0/18:3(6Z,9Z,12Z)); TG(24:1(15Z)/14:0/20:2n6); TG(24:1(15Z)/14:0/20:3n6); TG(24:1(15Z)/14:0/20:4(5Z,8Z,11Z,14Z)); TG(24:1(15Z)/14:0/22:2(13Z,16Z)); TG(24:1(15Z)/14:0/22:4(7Z,10Z,13Z,16Z)); TG(24:1(15Z)/14:0/22:5(4Z,7Z,10Z,13Z,16Z)); TG(24:1(15Z)/14:0/18:3(9Z,12Z,15Z)); TG(24:1(15Z)/14:0/18:4(6Z,9Z,12Z,15Z)); TG(24:1(15Z)/14:0/20:4(8Z,11Z,14Z,17Z)); TG(24:1(15Z)/14:0/20:5(5Z,8Z,11Z,14Z,17Z)); TG(24:1(15Z)/14:0/22:5(7Z,10Z,13Z,16Z,19Z)); TG(24:1(15Z)/14:0/22:6(4Z,7Z,10Z,13Z,16Z,19Z)); TG(24:1(15Z)/14:0/O-18:0); TG(24:1(15Z)/15:0/24:1(15Z)); TG(24:1(15Z)/15:0/18:2(9Z,12Z)); TG(24:1(15Z)/15:0/18:3(6Z,9Z,12Z)); TG(24:1(15Z)/15:0/20:2n6); TG(24:1(15Z)/15:0/20:3n6); TG(24:1(15Z)/15:0/20:4(5Z,8Z,11Z,14Z)); TG(24:1(15Z)/15:0/22:2(13Z,16Z)); TG(24:1(15Z)/15:0/22:4(7Z,10Z,13Z,16Z)); TG(24:1(15Z)/15:0/22:5(4Z,7Z,10Z,13Z,16Z)); TG(24:1(15Z)/15:0/18:3(9Z,12Z,15Z)); TG(24:1(15Z)/15:0/18:4(6Z,9Z,12Z,15Z)); TG(24:1(15Z)/15:0/20:4(8Z,11Z,14Z,17Z)); TG(24:1(15Z)/15:0/20:5(5Z,8Z,11Z,14Z,17Z)); TG(24:1(15Z)/15:0/22:5(7Z,10Z,13Z,16Z,19Z)); TG(24:1(15Z)/15:0/22:6(4Z,7Z,10Z,13Z,16Z,19Z)); TG(24:1(15Z)/15:0/O-18:0); TG(24:1(15Z)/16:0/24:1(15Z)); TG(24:1(15Z)/16:0/18:2(9Z,12Z)); TG(24:1(15Z)/16:0/18:3(6Z,9Z,12Z)); TG(24:1(15Z)/16:0/20:2n6); TG(24:1(15Z)/16:0/20:3n6); TG(24:1(15Z)/16:0/20:4(5Z,8Z,11Z,14Z)); TG(24:1(15Z)/16:0/22:2(13Z,16Z)); TG(24:1(15Z)/16:0/22:4(7Z,10Z,13Z,16Z)); TG(24:1(15Z)/16:0/22:5(4Z,7Z,10Z,13Z,16Z)); TG(24:1(15Z)/16:0/18:3(9Z,12Z,15Z)); TG(24:1(15Z)/16:0/18:4(6Z,9Z,12Z,15Z)); TG(24:1(15Z)/16:0/20:4(8Z,11Z,14Z,17Z)); TG(24:1(15Z)/16:0/20:5(5Z,8Z,11Z,14Z,17Z)); TG(24:1(15Z)/16:0/22:5(7Z,10Z,13Z,16Z,19Z)); TG(24:1(15Z)/16:0/22:6(4Z,7Z,10Z,13Z,16Z,19Z)); TG(24:1(15Z)/16:0/O-18:0); TG(24:1(15Z)/18:0/24:1(15Z)); TG(24:1(15Z)/18:0/18:2(9Z,12Z)); TG(24:1(15Z)/18:0/18:3(6Z,9Z,12Z)); TG(24:1(15Z)/18:0/20:2n6); TG(24:1(15Z)/18:0/20:3n6); TG(24:1(15Z)/18:0/20:4(5Z,8Z,11Z,14Z)); TG(24:1(15Z)/18:0/22:2(13Z,16Z)); TG(24:1(15Z)/18:0/22:4(7Z,10Z,13Z,16Z)); TG(24:1(15Z)/18:0/22:5(4Z,7Z,10Z,13Z,16Z)); TG(24:1(15Z)/18:0/18:3(9Z,12Z,15Z)); TG(24:1(15Z)/18:0/18:4(6Z,9Z,12Z,15Z)); TG(24:1(15Z)/18:0/20:4(8Z,11Z,14Z,17Z)); TG(24:1(15Z)/18:0/20:5(5Z,8Z,11Z,14Z,17Z)); TG(24:1(15Z)/18:0/22:5(7Z,10Z,13Z,16Z,19Z)); TG(24:1(15Z)/18:0/22:6(4Z,7Z,10Z,13Z,16Z,19Z)); TG(24:1(15Z)/18:0/O-18:0); TG(24:1(15Z)/20:0/24:1(15Z)); TG(24:1(15Z)/20:0/18:2(9Z,12Z)); TG(24:1(15Z)/20:0/18:3(6Z,9Z,12Z)); TG(24:1(15Z)/20:0/20:2n6); TG(24:1(15Z)/20:0/20:3n6); TG(24:1(15Z)/20:0/20:4(5Z,8Z,11Z,14Z)); TG(24:1(15Z)/20:0/22:2(13Z,16Z)); TG(24:1(15Z)/20:0/22:4(7Z,10Z,13Z,16Z)); TG(24:1(15Z)/20:0/22:5(4Z,7Z,10Z,13Z,16Z)); TG(24:1(15Z)/20:0/18:3(9Z,12Z,15Z)); TG(24:1(15Z)/20:0/18:4(6Z,9Z,12Z,15Z)); TG(24:1(15Z)/20:0/20:4(8Z,11Z,14Z,17Z)); TG(24:1(15Z)/20:0/20:5(5Z,8Z,11Z,14Z,17Z)); TG(24:1(15Z)/20:0/22:5(7Z,10Z,13Z,16Z,19Z)); TG(24:1(15Z)/20:0/22:6(4Z,7Z,10Z,13Z,16Z,19Z)); TG(24:1(15Z)/20:0/O-18:0); TG(24:1(15Z)/22:0/24:1(15Z)); TG(24:1(15Z)/22:0/18:2(9Z,12Z)); TG(24:1(15Z)/22:0/18:3(6Z,9Z,12Z)); TG(24:1(15Z)/22:0/20:2n6); TG(24:1(15Z)/22:0/20:3n6); TG(24:1(15Z)/22:0/20:4(5Z,8Z,11Z,14Z)); TG(24:1(15Z)/22:0/22:2(13Z,16Z)); TG(24:1(15Z)/22:0/22:4(7Z,10Z,13Z,16Z)); TG(24:1(15Z)/22:0/22:5(4Z,7Z,10Z,13Z,16Z)); TG(24:1(15Z)/22:0/18:3(9Z,12Z,15Z)); TG(24:1(15Z)/22:0/18:4(6Z,9Z,12Z,15Z)); TG(24:1(15Z)/22:0/20:4(8Z,11Z,14Z,17Z)); TG(24:1(15Z)/22:0/20:5(5Z,8Z,11Z,14Z,17Z)); TG(24:1(15Z)/22:0/22:5(7Z,10Z,13Z,16Z,19Z)); TG(24:1(15Z)/22:0/22:6(4Z,7Z,10Z,13Z,16Z,19Z)); TG(24:1(15Z)/22:0/O-18:0); TG(24:1(15Z)/24:0/24:1(15Z)); TG(24:1(15Z)/24:0/18:2(9Z,12Z)); TG(24:1(15Z)/24:0/18:3(6Z,9Z,12Z)); TG(24:1(15Z)/24:0/20:2n6); TG(24:1(15Z)/24:0/20:3n6); TG(24:1(15Z)/24:0/20:4(5Z,8Z,11Z,14Z)); TG(24:1(15Z)/24:0/22:2(13Z,16Z)); TG(24:1(15Z)/24:0/22:4(7Z,10Z,13Z,16Z)); TG(24:1(15Z)/24:0/22:5(4Z,7Z,10Z,13Z,16Z)); TG(24:1(15Z)/24:0/18:3(9Z,12Z,15Z)); TG(24:1(15Z)/24:0/18:4(6Z,9Z,12Z,15Z)); TG(24:1(15Z)/24:0/20:4(8Z,11Z,14Z,17Z)); TG(24:1(15Z)/24:0/20:5(5Z,8Z,11Z,14Z,17Z)); TG(24:1(15Z)/24:0/22:5(7Z,10Z,13Z,16Z,19Z)); TG(24:1(15Z)/24:0/22:6(4Z,7Z,10Z,13Z,16Z,19Z)); TG(24:1(15Z)/24:0/O-18:0); TG(24:1(15Z)/14:1(9Z)/24:1(15Z)); TG(24:1(15Z)/14:1(9Z)/18:2(9Z,12Z)); TG(24:1(15Z)/14:1(9Z)/18:3(6Z,9Z,12Z)); TG(24:1(15Z)/14:1(9Z)/20:2n6); TG(24:1(15Z)/14:1(9Z)/20:3n6); TG(24:1(15Z)/14:1(9Z)/20:4(5Z,8Z,11Z,14Z)); TG(24:1(15Z)/14:1(9Z)/22:2(13Z,16Z)); TG(24:1(15Z)/14:1(9Z)/22:4(7Z,10Z,13Z,16Z)); TG(24:1(15Z)/14:1(9Z)/22:5(4Z,7Z,10Z,13Z,16Z)); TG(24:1(15Z)/14:1(9Z)/18:3(9Z,12Z,15Z)); TG(24:1(15Z)/14:1(9Z)/18:4(6Z,9Z,12Z,15Z)); TG(24:1(15Z)/14:1(9Z)/20:4(8Z,11Z,14Z,17Z)); TG(24:1(15Z)/14:1(9Z)/20:5(5Z,8Z,11Z,14Z,17Z)); TG(24:1(15Z)/14:1(9Z)/22:5(7Z,10Z,13Z,16Z,19Z)); TG(24:1(15Z)/14:1(9Z)/22:6(4Z,7Z,10Z,13Z,16Z,19Z)); TG(24:1(15Z)/14:1(9Z)/O-18:0); TG(24:1(15Z)/16:1(9Z)/24:1(15Z)); TG(24:1(15Z)/16:1(9Z)/18:2(9Z,12Z)); TG(24:1(15Z)/16:1(9Z)/18:3(6Z,9Z,12Z)); TG(24:1(15Z)/16:1(9Z)/20:2n6); TG(24:1(15Z)/16:1(9Z)/20:3n6); TG(24:1(15Z)/16:1(9Z)/20:4(5Z,8Z,11Z,14Z)); TG(24:1(15Z)/16:1(9Z)/22:2(13Z,16Z)); TG(24:1(15Z)/16:1(9Z)/22:4(7Z,10Z,13Z,16Z)); TG(24:1(15Z)/16:1(9Z)/22:5(4Z,7Z,10Z,13Z,16Z)); TG(24:1(15Z)/16:1(9Z)/18:3(9Z,12Z,15Z)); TG(24:1(15Z)/16:1(9Z)/18:4(6Z,9Z,12Z,15Z)); TG(24:1(15Z)/16:1(9Z)/20:4(8Z,11Z,14Z,17Z)); TG(24:1(15Z)/16:1(9Z)/20:5(5Z,8Z,11Z,14Z,17Z)); TG(24:1(15Z)/16:1(9Z)/22:5(7Z,10Z,13Z,16Z,19Z)); TG(24:1(15Z)/16:1(9Z)/22:6(4Z,7Z,10Z,13Z,16Z,19Z)); TG(24:1(15Z)/16:1(9Z)/O-18:0); TG(24:1(15Z)/18:1(11Z)/24:1(15Z)); TG(24:1(15Z)/18:1(11Z)/18:2(9Z,12Z)); TG(24:1(15Z)/18:1(11Z)/18:3(6Z,9Z,12Z)); TG(24:1(15Z)/18:1(11Z)/20:2n6); TG(24:1(15Z)/18:1(11Z)/20:3n6); TG(24:1(15Z)/18:1(11Z)/20:4(5Z,8Z,11Z,14Z)); TG(24:1(15Z)/18:1(11Z)/22:2(13Z,16Z)); TG(24:1(15Z)/18:1(11Z)/22:4(7Z,10Z,13Z,16Z)); TG(24:1(15Z)/18:1(11Z)/22:5(4Z,7Z,10Z,13Z,16Z)); TG(24:1(15Z)/18:1(11Z)/18:3(9Z,12Z,15Z)); TG(24:1(15Z)/18:1(11Z)/18:4(6Z,9Z,12Z,15Z)); TG(24:1(15Z)/18:1(11Z)/20:4(8Z,11Z,14Z,17Z)); TG(24:1(15Z)/18:1(11Z)/20:5(5Z,8Z,11Z,14Z,17Z)); TG(24:1(15Z)/18:1(11Z)/22:5(7Z,10Z,13Z,16Z,19Z)); TG(24:1(15Z)/18:1(11Z)/22:6(4Z,7Z,10Z,13Z,16Z,19Z)); TG(24:1(15Z)/18:1(11Z)/O-18:0); TG(24:1(15Z)/18:1(9Z)/24:1(15Z)); TG(24:1(15Z)/18:1(9Z)/18:2(9Z,12Z)); TG(24:1(15Z)/18:1(9Z)/18:3(6Z,9Z,12Z)); TG(24:1(15Z)/18:1(9Z)/20:2n6); TG(24:1(15Z)/18:1(9Z)/20:3n6); TG(24:1(15Z)/18:1(9Z)/20:4(5Z,8Z,11Z,14Z)); TG(24:1(15Z)/18:1(9Z)/22:2(13Z,16Z)); TG(24:1(15Z)/18:1(9Z)/22:4(7Z,10Z,13Z,16Z)); TG(24:1(15Z)/18:1(9Z)/22:5(4Z,7Z,10Z,13Z,16Z)); TG(24:1(15Z)/18:1(9Z)/18:3(9Z,12Z,15Z)); TG(24:1(15Z)/18:1(9Z)/18:4(6Z,9Z,12Z,15Z)); TG(24:1(15Z)/18:1(9Z)/20:4(8Z,11Z,14Z,17Z)); TG(24:1(15Z)/18:1(9Z)/20:5(5Z,8Z,11Z,14Z,17Z)); TG(24:1(15Z)/18:1(9Z)/22:5(7Z,10Z,13Z,16Z,19Z)); TG(24:1(15Z)/18:1(9Z)/22:6(4Z,7Z,10Z,13Z,16Z,19Z)); TG(24:1(15Z)/18:1(9Z)/O-18:0); TG(24:1(15Z)/20:1(11Z)/24:1(15Z)); TG(24:1(15Z)/20:1(11Z)/18:2(9Z,12Z)); TG(24:1(15Z)/20:1(11Z)/18:3(6Z,9Z,12Z)); TG(24:1(15Z)/20:1(11Z)/20:2n6); TG(24:1(15Z)/20:1(11Z)/20:3n6); TG(24:1(15Z)/20:1(11Z)/20:4(5Z,8Z,11Z,14Z)); TG(24:1(15Z)/20:1(11Z)/22:2(13Z,16Z)); TG(24:1(15Z)/20:1(11Z)/22:4(7Z,10Z,13Z,16Z)); TG(24:1(15Z)/20:1(11Z)/22:5(4Z,7Z,10Z,13Z,16Z)); TG(24:1(15Z)/20:1(11Z)/18:3(9Z,12Z,15Z)); TG(24:1(15Z)/20:1(11Z)/18:4(6Z,9Z,12Z,15Z)); TG(24:1(15Z)/20:1(11Z)/20:4(8Z,11Z,14Z,17Z)); TG(24:1(15Z)/20:1(11Z)/20:5(5Z,8Z,11Z,14Z,17Z)); TG(24:1(15Z)/20:1(11Z)/22:5(7Z,10Z,13Z,16Z,19Z)); TG(24:1(15Z)/20:1(11Z)/22:6(4Z,7Z,10Z,13Z,16Z,19Z)); TG(24:1(15Z)/20:1(11Z)/O-18:0); TG(24:1(15Z)/20:3(5Z,8Z,11Z)/24:1(15Z)); TG(24:1(15Z)/20:3(5Z,8Z,11Z)/18:2(9Z,12Z)); TG(24:1(15Z)/20:3(5Z,8Z,11Z)/18:3(6Z,9Z,12Z)); TG(24:1(15Z)/20:3(5Z,8Z,11Z)/20:2n6); TG(24:1(15Z)/20:3(5Z,8Z,11Z)/20:3n6); TG(24:1(15Z)/20:3(5Z,8Z,11Z)/20:4(5Z,8Z,11Z,14Z)); TG(24:1(15Z)/20:3(5Z,8Z,11Z)/22:2(13Z,16Z)); TG(24:1(15Z)/20:3(5Z,8Z,11Z)/22:4(7Z,10Z,13Z,16Z)); TG(24:1(15Z)/20:3(5Z,8Z,11Z)/22:5(4Z,7Z,10Z,13Z,16Z)); TG(24:1(15Z)/20:3(5Z,8Z,11Z)/18:3(9Z,12Z,15Z)); TG(24:1(15Z)/20:3(5Z,8Z,11Z)/18:4(6Z,9Z,12Z,15Z)); TG(24:1(15Z)/20:3(5Z,8Z,11Z)/20:4(8Z,11Z,14Z,17Z)); TG(24:1(15Z)/20:3(5Z,8Z,11Z)/20:5(5Z,8Z,11Z,14Z,17Z)); TG(24:1(15Z)/20:3(5Z,8Z,11Z)/22:5(7Z,10Z,13Z,16Z,19Z)); TG(24:1(15Z)/20:3(5Z,8Z,11Z)/22:6(4Z,7Z,10Z,13Z,16Z,19Z)); TG(24:1(15Z)/20:3(5Z,8Z,11Z)/O-18:0); TG(24:1(15Z)/22:1(13Z)/24:1(15Z)); TG(24:1(15Z)/22:1(13Z)/18:2(9Z,12Z)); TG(24:1(15Z)/22:1(13Z)/18:3(6Z,9Z,12Z)); TG(24:1(15Z)/22:1(13Z)/20:2n6); TG(24:1(15Z)/22:1(13Z)/20:3n6); TG(24:1(15Z)/22:1(13Z)/20:4(5Z,8Z,11Z,14Z)); TG(24:1(15Z)/22:1(13Z)/22:2(13Z,16Z)); TG(24:1(15Z)/22:1(13Z)/22:4(7Z,10Z,13Z,16Z)); TG(24:1(15Z)/22:1(13Z)/22:5(4Z,7Z,10Z,13Z,16Z)); TG(24:1(15Z)/22:1(13Z)/18:3(9Z,12Z,15Z)); TG(24:1(15Z)/22:1(13Z)/18:4(6Z,9Z,12Z,15Z)); TG(24:1(15Z)/22:1(13Z)/20:4(8Z,11Z,14Z,17Z)); TG(24:1(15Z)/22:1(13Z)/20:5(5Z,8Z,11Z,14Z,17Z)); TG(24:1(15Z)/22:1(13Z)/22:5(7Z,10Z,13Z,16Z,19Z)); TG(24:1(15Z)/22:1(13Z)/22:6(4Z,7Z,10Z,13Z,16Z,19Z)); TG(24:1(15Z)/22:1(13Z)/O-18:0); TG(24:1(15Z)/24:1(15Z)/24:1(15Z)); TG(24:1(15Z)/24:1(15Z)/18:2(9Z,12Z)); TG(24:1(15Z)/24:1(15Z)/18:3(6Z,9Z,12Z)); TG(24:1(15Z)/24:1(15Z)/20:2n6); TG(24:1(15Z)/24:1(15Z)/20:3n6); TG(24:1(15Z)/24:1(15Z)/20:4(5Z,8Z,11Z,14Z)); TG(24:1(15Z)/24:1(15Z)/22:2(13Z,16Z)); TG(24:1(15Z)/24:1(15Z)/22:4(7Z,10Z,13Z,16Z)); TG(24:1(15Z)/24:1(15Z)/22:5(4Z,7Z,10Z,13Z,16Z)); TG(24:1(15Z)/24:1(15Z)/18:3(9Z,12Z,15Z)); TG(24:1(15Z)/24:1(15Z)/18:4(6Z,9Z,12Z,15Z)); TG(24:1(15Z)/24:1(15Z)/20:4(8Z,11Z,14Z,17Z)); TG(24:1(15Z)/24:1(15Z)/20:5(5Z,8Z,11Z,14Z,17Z)); TG(24:1(15Z)/24:1(15Z)/22:5(7Z,10Z,13Z,16Z,19Z)); TG(24:1(15Z)/24:1(15Z)/22:6(4Z,7Z,10Z,13Z,16Z,19Z)); TG(24:1(15Z)/24:1(15Z)/O-18:0); TG(24:1(15Z)/18:2(9Z,12Z)/24:1(15Z)); TG(24:1(15Z)/18:2(9Z,12Z)/18:2(9Z,12Z)); TG(24:1(15Z)/18:2(9Z,12Z)/18:3(6Z,9Z,12Z)); TG(24:1(15Z)/18:2(9Z,12Z)/20:2n6); TG(24:1(15Z)/18:2(9Z,12Z)/20:3n6); TG(24:1(15Z)/18:2(9Z,12Z)/20:4(5Z,8Z,11Z,14Z)); TG(24:1(15Z)/18:2(9Z,12Z)/22:2(13Z,16Z)); TG(24:1(15Z)/18:2(9Z,12Z)/22:4(7Z,10Z,13Z,16Z)); TG(24:1(15Z)/18:2(9Z,12Z)/22:5(4Z,7Z,10Z,13Z,16Z)); TG(24:1(15Z)/18:2(9Z,12Z)/18:3(9Z,12Z,15Z)); TG(24:1(15Z)/18:2(9Z,12Z)/18:4(6Z,9Z,12Z,15Z)); TG(24:1(15Z)/18:2(9Z,12Z)/20:4(8Z,11Z,14Z,17Z)); TG(24:1(15Z)/18:2(9Z,12Z)/20:5(5Z,8Z,11Z,14Z,17Z)); TG(24:1(15Z)/18:2(9Z,12Z)/22:5(7Z,10Z,13Z,16Z,19Z)); TG(24:1(15Z)/18:2(9Z,12Z)/22:6(4Z,7Z,10Z,13Z,16Z,19Z)); TG(24:1(15Z)/18:2(9Z,12Z)/O-18:0); TG(24:1(15Z)/18:3(6Z,9Z,12Z)/24:1(15Z)); TG(24:1(15Z)/18:3(6Z,9Z,12Z)/18:2(9Z,12Z)); TG(24:1(15Z)/18:3(6Z,9Z,12Z)/18:3(6Z,9Z,12Z)); TG(24:1(15Z)/18:3(6Z,9Z,12Z)/20:2n6); TG(24:1(15Z)/18:3(6Z,9Z,12Z)/20:3n6); TG(24:1(15Z)/18:3(6Z,9Z,12Z)/20:4(5Z,8Z,11Z,14Z)); TG(24:1(15Z)/18:3(6Z,9Z,12Z)/22:2(13Z,16Z)); TG(24:1(15Z)/18:3(6Z,9Z,12Z)/22:4(7Z,10Z,13Z,16Z)); TG(24:1(15Z)/18:3(6Z,9Z,12Z)/22:5(4Z,7Z,10Z,13Z,16Z)); TG(24:1(15Z)/18:3(6Z,9Z,12Z)/18:3(9Z,12Z,15Z)); TG(24:1(15Z)/18:3(6Z,9Z,12Z)/18:4(6Z,9Z,12Z,15Z)); TG(24:1(15Z)/18:3(6Z,9Z,12Z)/20:4(8Z,11Z,14Z,17Z)); TG(24:1(15Z)/18:3(6Z,9Z,12Z)/20:5(5Z,8Z,11Z,14Z,17Z)); TG(24:1(15Z)/18:3(6Z,9Z,12Z)/22:5(7Z,10Z,13Z,16Z,19Z)); TG(24:1(15Z)/18:3(6Z,9Z,12Z)/22:6(4Z,7Z,10Z,13Z,16Z,19Z)); TG(24:1(15Z)/18:3(6Z,9Z,12Z)/O-18:0); TG(24:1(15Z)/20:2n6/24:1(15Z)); TG(24:1(15Z)/20:2n6/18:2(9Z,12Z)); TG(24:1(15Z)/20:2n6/18:3(6Z,9Z,12Z)); TG(24:1(15Z)/20:2n6/20:2n6); TG(24:1(15Z)/20:2n6/20:3n6); TG(24:1(15Z)/20:2n6/20:4(5Z,8Z,11Z,14Z)); TG(24:1(15Z)/20:2n6/22:2(13Z,16Z)); TG(24:1(15Z)/20:2n6/22:4(7Z,10Z,13Z,16Z)); TG(24:1(15Z)/20:2n6/22:5(4Z,7Z,10Z,13Z,16Z)); TG(24:1(15Z)/20:2n6/18:3(9Z,12Z,15Z)); TG(24:1(15Z)/20:2n6/18:4(6Z,9Z,12Z,15Z)); TG(24:1(15Z)/20:2n6/20:4(8Z,11Z,14Z,17Z)); TG(24:1(15Z)/20:2n6/20:5(5Z,8Z,11Z,14Z,17Z)); TG(24:1(15Z)/20:2n6/22:5(7Z,10Z,13Z,16Z,19Z)); TG(24:1(15Z)/20:2n6/22:6(4Z,7Z,10Z,13Z,16Z,19Z)); TG(24:1(15Z)/20:2n6/O-18:0); TG(24:1(15Z)/20:3n6/24:1(15Z)); TG(24:1(15Z)/20:3n6/18:2(9Z,12Z)); TG(24:1(15Z)/20:3n6/18:3(6Z,9Z,12Z)); TG(24:1(15Z)/20:3n6/20:2n6); TG(24:1(15Z)/20:3n6/20:3n6); TG(24:1(15Z)/20:3n6/20:4(5Z,8Z,11Z,14Z)); TG(24:1(15Z)/20:3n6/22:2(13Z,16Z)); TG(24:1(15Z)/20:3n6/22:4(7Z,10Z,13Z,16Z)); TG(24:1(15Z)/20:3n6/22:5(4Z,7Z,10Z,13Z,16Z)); TG(24:1(15Z)/20:3n6/18:3(9Z,12Z,15Z)); TG(24:1(15Z)/20:3n6/18:4(6Z,9Z,12Z,15Z)); TG(24:1(15Z)/20:3n6/20:4(8Z,11Z,14Z,17Z)); TG(24:1(15Z)/20:3n6/20:5(5Z,8Z,11Z,14Z,17Z)); TG(24:1(15Z)/20:3n6/22:5(7Z,10Z,13Z,16Z,19Z)); TG(24:1(15Z)/20:3n6/22:6(4Z,7Z,10Z,13Z,16Z,19Z)); TG(24:1(15Z)/20:3n6/O-18:0); TG(24:1(15Z)/20:4(5Z,8Z,11Z,14Z)/24:1(15Z)); TG(24:1(15Z)/20:4(5Z,8Z,11Z,14Z)/18:2(9Z,12Z)); TG(24:1(15Z)/20:4(5Z,8Z,11Z,14Z)/18:3(6Z,9Z,12Z)); TG(24:1(15Z)/20:4(5Z,8Z,11Z,14Z)/20:2n6); TG(24:1(15Z)/20:4(5Z,8Z,11Z,14Z)/20:3n6); TG(24:1(15Z)/20:4(5Z,8Z,11Z,14Z)/20:4(5Z,8Z,11Z,14Z)); TG(24:1(15Z)/20:4(5Z,8Z,11Z,14Z)/22:2(13Z,16Z)); TG(24:1(15Z)/20:4(5Z,8Z,11Z,14Z)/22:4(7Z,10Z,13Z,16Z)); TG(24:1(15Z)/20:4(5Z,8Z,11Z,14Z)/22:5(4Z,7Z,10Z,13Z,16Z)); TG(24:1(15Z)/20:4(5Z,8Z,11Z,14Z)/18:3(9Z,12Z,15Z)); TG(24:1(15Z)/20:4(5Z,8Z,11Z,14Z)/18:4(6Z,9Z,12Z,15Z)); TG(24:1(15Z)/20:4(5Z,8Z,11Z,14Z)/20:4(8Z,11Z,14Z,17Z)); TG(24:1(15Z)/20:4(5Z,8Z,11Z,14Z)/20:5(5Z,8Z,11Z,14Z,17Z)); TG(24:1(15Z)/20:4(5Z,8Z,11Z,14Z)/22:5(7Z,10Z,13Z,16Z,19Z)); TG(24:1(15Z)/20:4(5Z,8Z,11Z,14Z)/22:6(4Z,7Z,10Z,13Z,16Z,19Z)); TG(24:1(15Z)/20:4(5Z,8Z,11Z,14Z)/O-18:0); TG(24:1(15Z)/22:2(13Z,16Z)/24:1(15Z)); TG(24:1(15Z)/22:2(13Z,16Z)/18:2(9Z,12Z)); TG(24:1(15Z)/22:2(13Z,16Z)/18:3(6Z,9Z,12Z)); TG(24:1(15Z)/22:2(13Z,16Z)/20:2n6); TG(24:1(15Z)/22:2(13Z,16Z)/20:3n6); TG(24:1(15Z)/22:2(13Z,16Z)/20:4(5Z,8Z,11Z,14Z)); TG(24:1(15Z)/22:2(13Z,16Z)/22:2(13Z,16Z)); TG(24:1(15Z)/22:2(13Z,16Z)/22:4(7Z,10Z,13Z,16Z)); TG(24:1(15Z)/22:2(13Z,16Z)/22:5(4Z,7Z,10Z,13Z,16Z)); TG(24:1(15Z)/22:2(13Z,16Z)/18:3(9Z,12Z,15Z)); TG(24:1(15Z)/22:2(13Z,16Z)/18:4(6Z,9Z,12Z,15Z)); TG(24:1(15Z)/22:2(13Z,16Z)/20:4(8Z,11Z,14Z,17Z)); TG(24:1(15Z)/22:2(13Z,16Z)/20:5(5Z,8Z,11Z,14Z,17Z)); TG(24:1(15Z)/22:2(13Z,16Z)/22:5(7Z,10Z,13Z,16Z,19Z)); TG(24:1(15Z)/22:2(13Z,16Z)/22:6(4Z,7Z,10Z,13Z,16Z,19Z)); TG(24:1(15Z)/22:2(13Z,16Z)/O-18:0); TG(24:1(15Z)/22:4(7Z,10Z,13Z,16Z)/24:1(15Z)); TG(24:1(15Z)/22:4(7Z,10Z,13Z,16Z)/18:2(9Z,12Z)); TG(24:1(15Z)/22:4(7Z,10Z,13Z,16Z)/18:3(6Z,9Z,12Z)); TG(24:1(15Z)/22:4(7Z,10Z,13Z,16Z)/20:2n6); TG(24:1(15Z)/22:4(7Z,10Z,13Z,16Z)/20:3n6); TG(24:1(15Z)/22:4(7Z,10Z,13Z,16Z)/20:4(5Z,8Z,11Z,14Z)); TG(24:1(15Z)/22:4(7Z,10Z,13Z,16Z)/22:2(13Z,16Z)); TG(24:1(15Z)/22:4(7Z,10Z,13Z,16Z)/22:4(7Z,10Z,13Z,16Z)); TG(24:1(15Z)/22:4(7Z,10Z,13Z,16Z)/22:5(4Z,7Z,10Z,13Z,16Z)); TG(24:1(15Z)/22:4(7Z,10Z,13Z,16Z)/18:3(9Z,12Z,15Z)); TG(24:1(15Z)/22:4(7Z,10Z,13Z,16Z)/18:4(6Z,9Z,12Z,15Z)); TG(24:1(15Z)/22:4(7Z,10Z,13Z,16Z)/20:4(8Z,11Z,14Z,17Z)); TG(24:1(15Z)/22:4(7Z,10Z,13Z,16Z)/20:5(5Z,8Z,11Z,14Z,17Z)); TG(24:1(15Z)/22:4(7Z,10Z,13Z,16Z)/22:5(7Z,10Z,13Z,16Z,19Z)); TG(24:1(15Z)/22:4(7Z,10Z,13Z,16Z)/22:6(4Z,7Z,10Z,13Z,16Z,19Z)); TG(24:1(15Z)/22:4(7Z,10Z,13Z,16Z)/O-18:0); TG(24:1(15Z)/22:5(4Z,7Z,10Z,13Z,16Z)/24:1(15Z)); TG(24:1(15Z)/22:5(4Z,7Z,10Z,13Z,16Z)/18:2(9Z,12Z)); TG(24:1(15Z)/22:5(4Z,7Z,10Z,13Z,16Z)/18:3(6Z,9Z,12Z)); TG(24:1(15Z)/22:5(4Z,7Z,10Z,13Z,16Z)/20:2n6); TG(24:1(15Z)/22:5(4Z,7Z,10Z,13Z,16Z)/20:3n6); TG(24:1(15Z)/22:5(4Z,7Z,10Z,13Z,16Z)/20:4(5Z,8Z,11Z,14Z)); TG(24:1(15Z)/22:5(4Z,7Z,10Z,13Z,16Z)/22:2(13Z,16Z)); TG(24:1(15Z)/22:5(4Z,7Z,10Z,13Z,16Z)/22:4(7Z,10Z,13Z,16Z)); TG(24:1(15Z)/22:5(4Z,7Z,10Z,13Z,16Z)/22:5(4Z,7Z,10Z,13Z,16Z)); TG(24:1(15Z)/22:5(4Z,7Z,10Z,13Z,16Z)/18:3(9Z,12Z,15Z)); TG(24:1(15Z)/22:5(4Z,7Z,10Z,13Z,16Z)/18:4(6Z,9Z,12Z,15Z)); TG(24:1(15Z)/22:5(4Z,7Z,10Z,13Z,16Z)/20:4(8Z,11Z,14Z,17Z)); TG(24:1(15Z)/22:5(4Z,7Z,10Z,13Z,16Z)/20:5(5Z,8Z,11Z,14Z,17Z)); TG(24:1(15Z)/22:5(4Z,7Z,10Z,13Z,16Z)/22:5(7Z,10Z,13Z,16Z,19Z)); TG(24:1(15Z)/22:5(4Z,7Z,10Z,13Z,16Z)/22:6(4Z,7Z,10Z,13Z,16Z,19Z)); TG(24:1(15Z)/22:5(4Z,7Z,10Z,13Z,16Z)/O-18:0); TG(24:1(15Z)/18:3(9Z,12Z,15Z)/24:1(15Z)); TG(24:1(15Z)/18:3(9Z,12Z,15Z)/18:2(9Z,12Z)); TG(24:1(15Z)/18:3(9Z,12Z,15Z)/18:3(6Z,9Z,12Z)); TG(24:1(15Z)/18:3(9Z,12Z,15Z)/20:2n6); TG(24:1(15Z)/18:3(9Z,12Z,15Z)/20:3n6); TG(24:1(15Z)/18:3(9Z,12Z,15Z)/20:4(5Z,8Z,11Z,14Z)); TG(24:1(15Z)/18:3(9Z,12Z,15Z)/22:2(13Z,16Z)); TG(24:1(15Z)/18:3(9Z,12Z,15Z)/22:4(7Z,10Z,13Z,16Z)); TG(24:1(15Z)/18:3(9Z,12Z,15Z)/22:5(4Z,7Z,10Z,13Z,16Z)); TG(24:1(15Z)/18:3(9Z,12Z,15Z)/18:3(9Z,12Z,15Z)); TG(24:1(15Z)/18:3(9Z,12Z,15Z)/18:4(6Z,9Z,12Z,15Z)); TG(24:1(15Z)/18:3(9Z,12Z,15Z)/20:4(8Z,11Z,14Z,17Z)); TG(24:1(15Z)/18:3(9Z,12Z,15Z)/20:5(5Z,8Z,11Z,14Z,17Z)); TG(24:1(15Z)/18:3(9Z,12Z,15Z)/22:5(7Z,10Z,13Z,16Z,19Z)); TG(24:1(15Z)/18:3(9Z,12Z,15Z)/22:6(4Z,7Z,10Z,13Z,16Z,19Z)); TG(24:1(15Z)/18:3(9Z,12Z,15Z)/O-18:0); TG(24:1(15Z)/18:4(6Z,9Z,12Z,15Z)/24:1(15Z)); TG(24:1(15Z)/18:4(6Z,9Z,12Z,15Z)/18:2(9Z,12Z)); TG(24:1(15Z)/18:4(6Z,9Z,12Z,15Z)/18:3(6Z,9Z,12Z)); TG(24:1(15Z)/18:4(6Z,9Z,12Z,15Z)/20:2n6); TG(24:1(15Z)/18:4(6Z,9Z,12Z,15Z)/20:3n6); TG(24:1(15Z)/18:4(6Z,9Z,12Z,15Z)/20:4(5Z,8Z,11Z,14Z)); TG(24:1(15Z)/18:4(6Z,9Z,12Z,15Z)/22:2(13Z,16Z)); TG(24:1(15Z)/18:4(6Z,9Z,12Z,15Z)/22:4(7Z,10Z,13Z,16Z)); TG(24:1(15Z)/18:4(6Z,9Z,12Z,15Z)/22:5(4Z,7Z,10Z,13Z,16Z)); TG(24:1(15Z)/18:4(6Z,9Z,12Z,15Z)/18:3(9Z,12Z,15Z)); TG(24:1(15Z)/18:4(6Z,9Z,12Z,15Z)/18:4(6Z,9Z,12Z,15Z)); TG(24:1(15Z)/18:4(6Z,9Z,12Z,15Z)/20:4(8Z,11Z,14Z,17Z)); TG(24:1(15Z)/18:4(6Z,9Z,12Z,15Z)/20:5(5Z,8Z,11Z,14Z,17Z)); TG(24:1(15Z)/18:4(6Z,9Z,12Z,15Z)/22:5(7Z,10Z,13Z,16Z,19Z)); TG(24:1(15Z)/18:4(6Z,9Z,12Z,15Z)/22:6(4Z,7Z,10Z,13Z,16Z,19Z)); TG(24:1(15Z)/18:4(6Z,9Z,12Z,15Z)/O-18:0); TG(24:1(15Z)/20:4(8Z,11Z,14Z,17Z)/24:1(15Z)); TG(24:1(15Z)/20:4(8Z,11Z,14Z,17Z)/18:2(9Z,12Z)); TG(24:1(15Z)/20:4(8Z,11Z,14Z,17Z)/18:3(6Z,9Z,12Z)); TG(24:1(15Z)/20:4(8Z,11Z,14Z,17Z)/20:2n6); TG(24:1(15Z)/20:4(8Z,11Z,14Z,17Z)/20:3n6); TG(24:1(15Z)/20:4(8Z,11Z,14Z,17Z)/20:4(5Z,8Z,11Z,14Z)); TG(24:1(15Z)/20:4(8Z,11Z,14Z,17Z)/22:2(13Z,16Z)); TG(24:1(15Z)/20:4(8Z,11Z,14Z,17Z)/22:4(7Z,10Z,13Z,16Z)); TG(24:1(15Z)/20:4(8Z,11Z,14Z,17Z)/22:5(4Z,7Z,10Z,13Z,16Z)); TG(24:1(15Z)/20:4(8Z,11Z,14Z,17Z)/18:3(9Z,12Z,15Z)); TG(24:1(15Z)/20:4(8Z,11Z,14Z,17Z)/18:4(6Z,9Z,12Z,15Z)); TG(24:1(15Z)/20:4(8Z,11Z,14Z,17Z)/20:4(8Z,11Z,14Z,17Z)); TG(24:1(15Z)/20:4(8Z,11Z,14Z,17Z)/20:5(5Z,8Z,11Z,14Z,17Z)); TG(24:1(15Z)/20:4(8Z,11Z,14Z,17Z)/22:5(7Z,10Z,13Z,16Z,19Z)); TG(24:1(15Z)/20:4(8Z,11Z,14Z,17Z)/22:6(4Z,7Z,10Z,13Z,16Z,19Z)); TG(24:1(15Z)/20:4(8Z,11Z,14Z,17Z)/O-18:0); TG(24:1(15Z)/20:5(5Z,8Z,11Z,14Z,17Z)/24:1(15Z)); TG(24:1(15Z)/20:5(5Z,8Z,11Z,14Z,17Z)/18:2(9Z,12Z)); TG(24:1(15Z)/20:5(5Z,8Z,11Z,14Z,17Z)/18:3(6Z,9Z,12Z)); TG(24:1(15Z)/20:5(5Z,8Z,11Z,14Z,17Z)/20:2n6); TG(24:1(15Z)/20:5(5Z,8Z,11Z,14Z,17Z)/20:3n6); TG(24:1(15Z)/20:5(5Z,8Z,11Z,14Z,17Z)/20:4(5Z,8Z,11Z,14Z)); TG(24:1(15Z)/20:5(5Z,8Z,11Z,14Z,17Z)/22:2(13Z,16Z)); TG(24:1(15Z)/20:5(5Z,8Z,11Z,14Z,17Z)/22:4(7Z,10Z,13Z,16Z)); TG(24:1(15Z)/20:5(5Z,8Z,11Z,14Z,17Z)/22:5(4Z,7Z,10Z,13Z,16Z)); TG(24:1(15Z)/20:5(5Z,8Z,11Z,14Z,17Z)/18:3(9Z,12Z,15Z)); TG(24:1(15Z)/20:5(5Z,8Z,11Z,14Z,17Z)/18:4(6Z,9Z,12Z,15Z)); TG(24:1(15Z)/20:5(5Z,8Z,11Z,14Z,17Z)/20:4(8Z,11Z,14Z,17Z)); TG(24:1(15Z)/20:5(5Z,8Z,11Z,14Z,17Z)/20:5(5Z,8Z,11Z,14Z,17Z)); TG(24:1(15Z)/20:5(5Z,8Z,11Z,14Z,17Z)/22:5(7Z,10Z,13Z,16Z,19Z)); TG(24:1(15Z)/20:5(5Z,8Z,11Z,14Z,17Z)/22:6(4Z,7Z,10Z,13Z,16Z,19Z)); TG(24:1(15Z)/20:5(5Z,8Z,11Z,14Z,17Z)/O-18:0); TG(24:1(15Z)/22:5(7Z,10Z,13Z,16Z,19Z)/24:1(15Z)); TG(24:1(15Z)/22:5(7Z,10Z,13Z,16Z,19Z)/18:2(9Z,12Z)); TG(24:1(15Z)/22:5(7Z,10Z,13Z,16Z,19Z)/18:3(6Z,9Z,12Z)); TG(24:1(15Z)/22:5(7Z,10Z,13Z,16Z,19Z)/20:2n6); TG(24:1(15Z)/22:5(7Z,10Z,13Z,16Z,19Z)/20:3n6); TG(24:1(15Z)/22:5(7Z,10Z,13Z,16Z,19Z)/20:4(5Z,8Z,11Z,14Z)); TG(24:1(15Z)/22:5(7Z,10Z,13Z,16Z,19Z)/22:2(13Z,16Z)); TG(24:1(15Z)/22:5(7Z,10Z,13Z,16Z,19Z)/22:4(7Z,10Z,13Z,16Z)); TG(24:1(15Z)/22:5(7Z,10Z,13Z,16Z,19Z)/22:5(4Z,7Z,10Z,13Z,16Z)); TG(24:1(15Z)/22:5(7Z,10Z,13Z,16Z,19Z)/18:3(9Z,12Z,15Z)); TG(24:1(15Z)/22:5(7Z,10Z,13Z,16Z,19Z)/18:4(6Z,9Z,12Z,15Z)); TG(24:1(15Z)/22:5(7Z,10Z,13Z,16Z,19Z)/20:4(8Z,11Z,14Z,17Z)); TG(24:1(15Z)/22:5(7Z,10Z,13Z,16Z,19Z)/20:5(5Z,8Z,11Z,14Z,17Z)); TG(24:1(15Z)/22:5(7Z,10Z,13Z,16Z,19Z)/22:5(7Z,10Z,13Z,16Z,19Z)); TG(24:1(15Z)/22:5(7Z,10Z,13Z,16Z,19Z)/22:6(4Z,7Z,10Z,13Z,16Z,19Z)); TG(24:1(15Z)/22:5(7Z,10Z,13Z,16Z,19Z)/O-18:0); TG(24:1(15Z)/22:6(4Z,7Z,10Z,13Z,16Z,19Z)/24:1(15Z)); TG(24:1(15Z)/22:6(4Z,7Z,10Z,13Z,16Z,19Z)/18:2(9Z,12Z)); TG(24:1(15Z)/22:6(4Z,7Z,10Z,13Z,16Z,19Z)/18:3(6Z,9Z,12Z)); TG(24:1(15Z)/22:6(4Z,7Z,10Z,13Z,16Z,19Z)/20:2n6); TG(24:1(15Z)/22:6(4Z,7Z,10Z,13Z,16Z,19Z)/20:3n6)